One subsystem of AGORA2 Campylobacter coli 1961, a genome-scale metabolic model of Campylobacter coli 1961, version 2.01: 4 reactions and 2 genes.

1. Coniferyl aldehyde:NADP oxidoreductase
   Coniferaldehyde + H2O + NADP+ <-> Ferulate + 2 H+ + NADPH  (cytosol)
   Genes: WP_002776103.1 or CCO67_RS07050

2. Coniferyl aldehyde:NAD oxidoreductase
   Coniferaldehyde + H2O + NAD+ <-> Ferulate + 2 H+ + NADH  (cytosol)
   Genes: WP_002776103.1 or CCO67_RS07050

3. sinapoyl aldehyde:NADP oxidoreductase
   H2O + NADP+ + Sinapaldehyde <-> 2 H+ + NADPH + Sinapate  (cytosol)
   Genes: CCO67_RS07050 or WP_002776103.1

4. sinapoyl aldehyde:NAD oxidoreductase
   H2O + NAD+ + Sinapaldehyde <-> 2 H+ + NADH + Sinapate  (cytosol)
   Genes: CCO67_RS07050 or WP_002776103.1

Subsystem: Phenylpropanoid biosynthesis